Koduru2022 - Lactobacillus plantarum WCFS1  (SizheQiu/LbPtEPS): Purine and pyrimidine metabolism
Organism: Lactiplantibacillus plantarum WCFS1
141 reactions and 77 genes.

1. adenylate kinase, EC 2.7.4.3
   AMP + ATP <=> 2 ADP  (cytoplasm)
   Genes: COBRAProtein59 [lp_1058]

2. adenylate kinase (Inorganic triphosphate), EC 2.7.4.3
   AMP + Inorganic triphosphate <=> ADP + Diphosphate  (cytoplasm)
   Genes: COBRAProtein59 [lp_1058]

3. adenylyl-sulfate kinase, EC 2.7.1.25
   Adenosine 5-phosphosulfate + ATP => ADP + H+ + 3-Phosphoadenylyl sulfate  (cytoplasm)
   Genes: COBRAProtein65 [lp_1379]

4. carbamoyl-phosphate synthase (glutamine-hydrolysing), EC 6.3.5.5
   2 ATP + L-Glutamine + H2O + Bicarbonate => 2 ADP + Carbamoyl phosphate + L-Glutamate + 2 H+ + Phosphate  (cytoplasm)
   Genes: (COBRAProtein144 [lp_2700] or COBRAProtein143 [lp_1784]) and (COBRAProtein145 [lp_2701] or COBRAProtein142 [lp_1783]) and COBRAProtein140 [lp_0526] and COBRAProtein141 [lp_0527]

5. carbamoyl-phosphate synthase, EC 6.3.5.5
   2 ATP + Bicarbonate + Ammonium => 2 ADP + Carbamoyl phosphate + 2 H+ + Phosphate  (cytoplasm)
   Genes: (COBRAProtein144 [lp_2700] or COBRAProtein143 [lp_1784]) and (COBRAProtein145 [lp_2701] or COBRAProtein142 [lp_1783]) and COBRAProtein140 [lp_0526] and COBRAProtein141 [lp_0527]

6. Cytosine deaminase, EC 3.5.4.1
   Cytosine + H2O + H+ => Ammonium + Uracil  (cytoplasm)
   Genes: COBRAProtein54 [lp_0696]

7. purine-nucleoside phosphatase (deoxyuridine), EC 2.4.2.1
   Deoxyuridine + Phosphate <=> 2-Deoxy-D-ribose 1-phosphate + Uracil  (cytoplasm)
   Genes: COBRAProtein284 [lp_0125]

8. phosphopentomutase (deoxyribose), EC 5.4.2.7
   2-Deoxy-D-ribose 1-phosphate <=> 2-Deoxy-D-ribose 5-phosphate  (cytoplasm)

9. purine-nucleoside phosphorylase (Deoxyadenosine), EC 2.4.2.1
   Deoxyadenosine + Phosphate <=> 2-Deoxy-D-ribose 1-phosphate + Adenine  (cytoplasm)
   Genes: COBRAProtein284 [lp_0125]

10. purine-nucleoside phosphorylase (Deoxyguanosine), EC 2.4.2.1
   Deoxyguanosine + Phosphate <=> 2-Deoxy-D-ribose 1-phosphate + Guanine  (cytoplasm)
   Genes: COBRAProtein284 [lp_0125]

11. purine-nucleoside phosphorylase (Deoxyinosine), EC 2.4.2.1
   Deoxyinosine + Phosphate <=> 2-Deoxy-D-ribose 1-phosphate + Hypoxanthine  (cytoplasm)
   Genes: COBRAProtein284 [lp_0125]

12. hypoxanthine phosphoribosyltransferase (Hypoxanthine), EC 2.4.2.8
   Hypoxanthine + 5-Phospho-alpha-D-ribose 1-diphosphate => IMP + Diphosphate  (cytoplasm)
   Genes: COBRAProtein424 [lp_0546]

13. adenylosuccinate synthetase, EC 6.3.4.4
   L-Aspartate + GTP + IMP => N6-(1,2-Dicarboxyethyl)-AMP + GDP + 2 H+ + Phosphate  (cytoplasm)
   Genes: COBRAProtein67 [lp_3270]

14. adenylosuccinate lyase, EC 4.3.2.2
   N6-(1,2-Dicarboxyethyl)-AMP => AMP + Fumarate  (cytoplasm)
   Genes: COBRAProtein66 [lp_3269]

15. (S)-dihydroorotate:fumarate oxidoreductase, EC 1.3.98.1
   (S)-Dihydroorotate + Fumarate <=> Orotate + Succinate  (cytoplasm)
   Genes: COBRAProtein263 [lp_2699]

16. dihydoorotic acid dehydrogenase (NAD), EC 1.3.1.14
   (S)-Dihydroorotate + NAD+ <=> H+ + NADH + Orotate  (cytoplasm)
   Genes: COBRAProtein263 [lp_2699]

17. orotate phosphoribosyltransferase, EC 2.4.2.10
   Orotidine 5-phosphate + Diphosphate <=> Orotate + 5-Phospho-alpha-D-ribose 1-diphosphate  (cytoplasm)
   Genes: COBRAProtein586 [lp_2697]

18. Dihydoorotic acid dehydrogenase, EC 1.3.3.1
   (S)-Dihydroorotate + O2 <=> Hydrogen peroxide + Orotate  (cytoplasm)
   Genes: COBRAProtein263 [lp_2699]

19. adenine phosphoribosyltransferase, EC 2.4.2.7
   Adenine + 5-Phospho-alpha-D-ribose 1-diphosphate => AMP + Diphosphate  (cytoplasm)
   Genes: COBRAProtein64 [lp_2086]

20. glutamine phosphoribosyldiphosphate amidotransferase, EC 2.4.2.14
   L-Glutamine + H2O + 5-Phospho-alpha-D-ribose 1-diphosphate => L-Glutamate + Diphosphate + 5-Phospho-beta-D-ribosylamine  (cytoplasm)
   Genes: COBRAProtein390 [lp_2723]

21. phosphoribosylglycinamide synthetase, EC 6.3.4.13
   ATP + Glycine + 5-Phospho-beta-D-ribosylamine => ADP + N1-(5-Phospho-D-ribosyl)glycinamide + H+ + Phosphate  (cytoplasm)
   Genes: COBRAProtein663 [lp_2719]

22. guanine phosphoribosyltransferase, EC 2.4.2.8
   Guanine + 5-Phospho-alpha-D-ribose 1-diphosphate => GMP + Diphosphate  (cytoplasm)
   Genes: COBRAProtein424 [lp_0546]

23. guanylate kinase (GMP:ATP), EC 2.7.4.8
   ATP + GMP <=> ADP + GDP  (cytoplasm)
   Genes: COBRAProtein356 [lp_1612] or COBRAProtein355 [lp_0866]

24. guanylate kinase (GMP:dATP), EC 2.7.4.8
   dATP + GMP <=> dADP + GDP  (cytoplasm)
   Genes: COBRAProtein356 [lp_1612] or COBRAProtein355 [lp_0866]

25. deoxyadenylate kinase, EC 2.7.4.11
   ATP + dAMP <=> ADP + dADP  (cytoplasm)
   Genes: COBRAProtein59 [lp_1058]

26. nucleoside-diphosphate kinase (ATP:dADP), EC 2.7.4.6
   ATP + dADP <=> ADP + dATP  (cytoplasm)
   Genes: COBRAProtein554 [lp_0242]

27. Nucleoside triphosphate pyrophosphorylase (datp), EC 3.6.1.19
   dATP + H2O => dAMP + H+ + Diphosphate  (cytoplasm)
   Genes: COBRAProtein575 [lp_0119] or COBRAProtein576 [lp_2114]

28. 2'-Deoxyadenosine 5'-monophosphate phosphohydrolase, EC 3.1.3.5
   dAMP + H2O => Deoxyadenosine + Phosphate  (cytoplasm)
   Genes: COBRAProtein556 [lp_2237]

29. deoxyadenosine kinase, EC 2.7.1.76
   ATP + Deoxyadenosine => ADP + dAMP + H+  (cytoplasm)
   Genes: COBRAProtein231 [lp_1329] or COBRAProtein230 [lp_1011]

30. dATP cytidine 5 phosphotransferase, EC 2.7.1.48
   Cytidine + dATP <=> CMP + dADP + H+  (cytoplasm)
   Genes: COBRAProtein228 [lp_1562]

31. dATP uridine 5 phosphotransferase, EC 2.7.1.48
   dATP + Uridine <=> dADP + H+ + UMP  (cytoplasm)
   Genes: COBRAProtein228 [lp_1562]

32. 5'-nucleotidase (UMP), EC 3.1.3.5
   H2O + UMP => Phosphate + Uridine  (cytoplasm)
   Genes: COBRAProtein556 [lp_2237]

33. pyrimidine nucleosidase (uridine), EC 3.2.2.8
   H2O + Uridine => D-Ribose + Uracil  (cytoplasm)
   Genes: COBRAProtein695 [lp_3615]

34. N-ribosylnicotinamide ribohydrolase, EC 3.2.2.1
   H2O + N_Ribosylnicotinamide <=> Nicotinamide + D-Ribose  (cytoplasm)
   Genes: COBRAProtein652 [lp_2591] or COBRAProtein653 [lp_2825]

35. uracil phosphoribosyltransferase, EC 2.4.2.9
   5-Phospho-alpha-D-ribose 1-diphosphate + Uracil => Diphosphate + UMP  (cytoplasm)
   Genes: COBRAProtein805 [lp_2374]

36. uridylate kinase (UMP), EC 2.7.4.9
   ATP + UMP => ADP + UDP  (cytoplasm)
   Genes: COBRAProtein807 [lp_2053]

37. UTP uridine 5 phosphotransferase, EC 2.7.1.48
   Uridine + UTP <=> H+ + UDP + UMP  (cytoplasm)
   Genes: COBRAProtein228 [lp_1562]

38. dTTP uridine 5 phosphotransferase, EC 2.7.1.48
   dTTP + Uridine <=> dTDP + H+ + UMP  (cytoplasm)
   Genes: COBRAProtein228 [lp_1562]

39. dTMP kinase, EC 2.7.4.9
   ATP + dTMP <=> ADP + dTDP  (cytoplasm)
   Genes: COBRAProtein282 [lp_0703]

40. nucleoside-diphosphate kinase (ATP:dTDP), EC 2.7.4.6
   ATP + dTDP <=> ADP + dTTP  (cytoplasm)
   Genes: COBRAProtein554 [lp_0242]

41. Nucleoside triphosphate pyrophosphorylase (dttp), EC 3.6.1.19
   dTTP + H2O => dTMP + H+ + Diphosphate  (cytoplasm)
   Genes: COBRAProtein575 [lp_0119] or COBRAProtein576 [lp_2114]

42. 5'-nucleotidase (dTMP), EC 3.1.3.5
   dTMP + H2O => Phosphate + Thymidine  (cytoplasm)
   Genes: COBRAProtein556 [lp_2237]

43. thymidine kinase (ATP:thymidine), EC 2.7.1.21
   ATP + Thymidine => ADP + dTMP + H+  (cytoplasm)
   Genes: COBRAProtein283 [lp_2379]

44. thymidine kinase (GTP:Thymidine), EC 2.7.1.21
   GTP + Thymidine => dTMP + GDP + H+  (cytoplasm)
   Genes: COBRAProtein283 [lp_2379]

45. dTTP cytidine 5 phosphotransferase, EC 2.7.1.48
   Cytidine + dTTP <=> CMP + dTDP + H+  (cytoplasm)
   Genes: COBRAProtein228 [lp_1562]

46. dCTP uridine 5 phosphotransferase, EC 2.7.1.48
   dCTP + Uridine <=> dCDP + H+ + UMP  (cytoplasm)
   Genes: COBRAProtein228 [lp_1562]

47. cytidylate kinase (dCMP), EC 2.7.4.14
   ATP + dCMP <=> ADP + dCDP  (cytoplasm)
   Genes: COBRAProtein229 [lp_1883]

48. nucleoside-diphosphate kinase (ATP:dCDP), EC 2.7.4.6
   ATP + dCDP <=> ADP + dCTP  (cytoplasm)
   Genes: COBRAProtein554 [lp_0242]

49. Nucleoside triphosphate pyrophosphorylase (dctp), EC 3.6.1.19
   dCTP + H2O => dCMP + H+ + Diphosphate  (cytoplasm)
   Genes: COBRAProtein575 [lp_0119] or COBRAProtein576 [lp_2114]

50. deoxycytidine kinase, EC 2.7.1.74
   ATP + Deoxycytidine <=> ADP + dCMP + H+  (cytoplasm)
   Genes: COBRAProtein228 [lp_1562]

51. dCMP deaminase, EC 3.5.4.12
   dCMP + H2O + H+ => dUMP + Ammonium  (cytoplasm)
   Genes: COBRAProtein247 [lp_2130]

52. 2'-Deoxyuridine 5'-monophosphate phosphohydrolase, EC 3.1.3.5
   dUMP + H2O => Deoxyuridine + Phosphate  (cytoplasm)
   Genes: COBRAProtein556 [lp_2237]

53. deoxyuridine kinase (ATP:Deoxyuridine), EC 2.7.1.21
   ATP + Deoxyuridine => ADP + dUMP + H+  (cytoplasm)
   Genes: COBRAProtein283 [lp_2379]

54. thymidylate synthase, EC 2.1.1.45
   dUMP + 5,10-Methylenetetrahydrofolate => 7,8-Dihydrofolate + dTMP  (cytoplasm)
   Genes: COBRAProtein771 [lp_1870]

55. uridylate kinase (dUMP), EC 2.7.4.9
   ATP + dUMP => ADP + dUDP  (cytoplasm)
   Genes: COBRAProtein807 [lp_2053]

56. nucleoside-diphosphate kinase (ATP:dUDP), EC 2.7.4.6
   ATP + dUDP <=> ADP + dUTP  (cytoplasm)
   Genes: COBRAProtein554 [lp_0242]

57. dUTP diphosphatase, EC 3.6.1.23
   dUTP + H2O => dUMP + H+ + Diphosphate  (cytoplasm)
   Genes: COBRAProtein285 [lp_0604] or COBRAProtein286 [lp_1585]

58. dUTP cytidine 5 phosphotransferase, EC 2.7.1.48
   Cytidine + dUTP <=> CMP + dUDP + H+  (cytoplasm)
   Genes: COBRAProtein228 [lp_1562]

59. dUTP uridine 5 phosphotransferase, EC 2.7.1.48
   dUTP + Uridine <=> dUDP + H+ + UMP  (cytoplasm)
   Genes: COBRAProtein228 [lp_1562]

60. dGTP uridine 5 phosphotransferase, EC 2.7.1.48
   dGTP + Uridine <=> dGDP + H+ + UMP  (cytoplasm)
   Genes: COBRAProtein228 [lp_1562]

61. nucleoside-diphosphate kinase (ATP:dGDP), EC 2.7.4.6
   ATP + dGDP <=> ADP + dGTP  (cytoplasm)
   Genes: COBRAProtein554 [lp_0242]

62. dGTP cytidine 5 phosphotransferase, EC 2.7.1.48
   Cytidine + dGTP <=> CMP + dGDP + H+  (cytoplasm)
   Genes: COBRAProtein228 [lp_1562]

63. deoxyguanylate kinase (dGMP:ATP), EC 2.7.4.8
   ATP + dGMP <=> ADP + dGDP  (cytoplasm)
   Genes: COBRAProtein356 [lp_1612]

64. 2'-Deoxycytidine 5'-monophosphate phosphohydrolase, EC 3.1.3.5
   dCMP + H2O => Deoxycytidine + Phosphate  (cytoplasm)
   Genes: COBRAProtein556 [lp_2237]

65. dCTP cytidine 5 phosphotransferase, EC 2.7.1.48
   Cytidine + dCTP <=> CMP + dCDP + H+  (cytoplasm)
   Genes: COBRAProtein228 [lp_1562]

66. uridine kinase (ATP:Uridine), EC 2.7.1.48
   ATP + Uridine => ADP + H+ + UMP  (cytoplasm)
   Genes: COBRAProtein228 [lp_1562]

67. uridine kinase (GTP:Uridine), EC 2.7.1.48
   GTP + Uridine => GDP + H+ + UMP  (cytoplasm)
   Genes: COBRAProtein228 [lp_1562]

68. uridine kinase (ITP:Uridine), EC 2.7.1.48
   ITP + Uridine => H+ + IDP + UMP  (cytoplasm)
   Genes: COBRAProtein228 [lp_1562]

69. nucleoside-diphophate kinase (ATP:IDP), EC 2.7.4.6
   ATP + IDP <=> ADP + ITP  (cytoplasm)
   Genes: COBRAProtein554 [lp_0242]

70. cytidine kinase (ITP), EC 2.7.1.48
   Cytidine + ITP => CMP + H+ + IDP  (cytoplasm)
   Genes: COBRAProtein228 [lp_1562]

71. Nucleoside triphosphate pyrophosphorylase (itp), EC 3.6.1.19
   H2O + ITP => H+ + IMP + Diphosphate  (cytoplasm)
   Genes: COBRAProtein575 [lp_0119] or COBRAProtein576 [lp_2114]

72. IMP cyclohydrolase, EC 3.5.4.10
   H2O + IMP <=> 5-Formamido-1-(5-phospho-D-ribosyl)imidazole-4-carboxamide  (cytoplasm)
   Genes: COBRAProtein81 [lp_2720]

73. IMP dehydrogenase, EC 1.1.1.205
   H2O + IMP + NAD+ => H+ + NADH + Xanthosine 5-phosphate  (cytoplasm)
   Genes: COBRAProtein465 [lp_3194]

74. GMP synthase (glutamine-hydrolysing), EC 6.3.5.2
   ATP + L-Glutamine + H2O + Xanthosine 5-phosphate => AMP + L-Glutamate + GMP + 2 H+ + Diphosphate  (cytoplasm)
   Genes: COBRAProtein405 [lp_0914] or COBRAProtein57 [lp_0117] or COBRAProtein56 [lp_0073]

75. GMP reductase, EC 1.7.1.7
   GMP + 2 H+ + NADPH => IMP + NADP+ + Ammonium  (cytoplasm)
   Genes: COBRAProtein404 [lp_3271]

76. 5'-nucleotidase (IMP), EC 3.1.3.5
   H2O + IMP => Inosine + Phosphate  (cytoplasm)
   Genes: COBRAProtein556 [lp_2237]

77. purine nucleosidase (inosine), EC 3.2.2.1
   H2O + Inosine => Hypoxanthine + D-Ribose  (cytoplasm)
   Genes: COBRAProtein651 [lp_0363] or COBRAProtein652 [lp_2591] or COBRAProtein653 [lp_2825]

78. purine-nucleoside phosphorylase (Inosine), EC 2.4.2.1
   Inosine + Phosphate <=> Hypoxanthine + alpha-D-Ribose 1-phosphate  (cytoplasm)
   Genes: COBRAProtein284 [lp_0125]

79. purine-nucleoside phosphorylase (Adenosine), EC 2.4.2.1
   Adenosine + Phosphate <=> Adenine + alpha-D-Ribose 1-phosphate  (cytoplasm)
   Genes: COBRAProtein284 [lp_0125]

80. adenine deaminase, EC 3.5.4.2
   Adenine + H2O + H+ => Hypoxanthine + Ammonium  (cytoplasm)
   Genes: COBRAProtein58 [lp_3334]

81. purine-nucleoside phosphorylase (Guanosine), EC 2.4.2.1
   Guanosine + Phosphate <=> Guanine + alpha-D-Ribose 1-phosphate  (cytoplasm)
   Genes: COBRAProtein284 [lp_0125]

82. purine-nucleoside phosphorylase (Xanthosine), EC 2.4.2.1
   Phosphate + Xanthosine <=> alpha-D-Ribose 1-phosphate + Xanthine  (cytoplasm)
   Genes: COBRAProtein284 [lp_0125]

83. xanthine phosphoribosyltransferase, EC 2.4.2.22
   5-Phospho-alpha-D-ribose 1-diphosphate + Xanthine => Diphosphate + Xanthosine 5-phosphate  (cytoplasm)
   Genes: COBRAProtein810 [lp_1139]

84. 5'-nucleotidase (XMP), EC 3.1.3.5
   H2O + Xanthosine 5-phosphate => Phosphate + Xanthosine  (cytoplasm)
   Genes: COBRAProtein556 [lp_2237]

85. purine nucleosidase (xanthosine), EC 3.2.2.1
   H2O + Xanthosine => D-Ribose + Xanthine  (cytoplasm)
   Genes: COBRAProtein651 [lp_0363] or COBRAProtein652 [lp_2591] or COBRAProtein653 [lp_2825]

86. 5'-nucleotidase (GMP), EC 3.1.3.5
   GMP + H2O => Guanosine + Phosphate  (cytoplasm)
   Genes: COBRAProtein556 [lp_2237]

87. purine nucleosidase (guanosine), EC 3.2.2.1
   Guanosine + H2O => Guanine + D-Ribose  (cytoplasm)
   Genes: COBRAProtein651 [lp_0363] or COBRAProtein652 [lp_2591] or COBRAProtein653 [lp_2825]

88. nucleoside-triphosphatase (ITP), EC 3.6.1.15
   H2O + ITP => H+ + IDP + Phosphate  (cytoplasm)
   Genes: COBRAProtein889 [lp_3461] or COBRAProtein888 [lp_1264]

89. cytidylate kinase (CMP), EC 2.7.4.14
   ATP + CMP <=> ADP + CDP  (cytoplasm)
   Genes: COBRAProtein229 [lp_1883]

90. nucleoside-diphosphate kinase (ATP:CDP), EC 2.7.4.6
   ATP + CDP <=> ADP + CTP  (cytoplasm)
   Genes: COBRAProtein554 [lp_0242]

91. Nucleoside triphosphate pyrophosphorylase (ctp), EC 3.6.1.19
   CTP + H2O => CMP + H+ + Diphosphate  (cytoplasm)
   Genes: COBRAProtein575 [lp_0119] or COBRAProtein576 [lp_2114]

92. ribonucleoside-triphosphate reductase (CTP), EC 1.17.4.2
   CTP + Reduced thioredoxin => dCTP + H2O + Oxidized thioredoxin  (cytoplasm)
   Genes: COBRAProtein716 [lp_2673] or COBRAProtein138 [lp_2932]

93. nucleoside-triphosphatase (CTP), EC 3.6.1.15
   CTP + H2O => CDP + H+ + Phosphate  (cytoplasm)
   Genes: COBRAProtein889 [lp_3461] or COBRAProtein888 [lp_1264]

94. ribonucleoside-diphosphate reductase (CDP), EC 1.17.4.1
   CDP + Reduced thioredoxin => dCDP + H2O + Oxidized thioredoxin  (cytoplasm)
   Genes: COBRAProtein714 [lp_0692] and COBRAProtein715 [lp_0693]

95. dCMP deaminase (CMP), EC 3.5.4.12
   CMP + H2O + H+ => Ammonium + UMP  (cytoplasm)
   Genes: COBRAProtein247 [lp_2130]

96. dihydroorotase, EC 3.5.2.3
   (S)-Dihydroorotate + H2O <=> N-Carbamoyl-L-aspartate + H+  (cytoplasm)
   Genes: COBRAProtein264 [lp_2702]

97. deoxyinosine kinase, EC 2.7.1.76
   ATP + Deoxyinosine => ADP + dIMP  (cytoplasm)
   Genes: COBRAProtein230 [lp_1011] or COBRAProtein231 [lp_1329]

98. 2'-Deoxyinosine-5'-triphosphate pyrophosphohydrolase, EC 3.6.1.19
   dITP + H2O <=> dIMP + Diphosphate  (cytoplasm)
   Genes: COBRAProtein574 [lp_2267]

99. GTP diphosphokinase, EC 2.7.6.5
   ATP + GTP => AMP + Guanosine 3-diphosphate 5-triphosphate + H+  (cytoplasm)
   Genes: COBRAProtein421 [lp_0293] or COBRAProtein423 [lp_2223] or COBRAProtein422 [lp_1987]

100. guanosine 3'-diphosphate 5'-triphosphate 5'-phosphohydrolase, EC 3.6.1.40
   Guanosine 3-diphosphate 5-triphosphate + H2O => H+ + Phosphate + Guanosine 3',5'-bis(diphosphate)  (cytoplasm)
   Genes: COBRAProtein655 [lp_1837] or COBRAProtein291 [lp_0446] or COBRAProtein293 [lp_0843]

101. guanosine-3',5'-bis(diphosphate) 3'-diphosphatase, EC 3.1.7.2
   H2O + Guanosine 3',5'-bis(diphosphate) => GDP + H+ + Diphosphate  (cytoplasm)
   Genes: COBRAProtein422 [lp_1987]

102. nucleoside-diphosphate kinase (ATP:GDP), EC 2.7.4.6
   ATP + GDP <=> ADP + GTP  (cytoplasm)
   Genes: COBRAProtein554 [lp_0242]

103. nucleoside-diphosphate kinase (ATP:UDP), EC 2.7.4.6
   ATP + UDP <=> ADP + UTP  (cytoplasm)
   Genes: COBRAProtein554 [lp_0242]

104. CTP synthase (NH3), EC 6.3.4.2
   ATP + Ammonium + UTP => ADP + CTP + 2 H+ + Phosphate  (cytoplasm)
   Genes: COBRAProtein217 [lp_0481]

105. CTP synthase (glutamine), EC 6.3.4.2
   ATP + L-Glutamine + H2O + UTP => ADP + CTP + L-Glutamate + 2 H+ + Phosphate  (cytoplasm)
   Genes: COBRAProtein217 [lp_0481]

106. Nucleoside triphosphate pyrophosphorylase (utp), EC 3.6.1.19
   H2O + UTP => H+ + Diphosphate + UMP  (cytoplasm)
   Genes: COBRAProtein575 [lp_0119] or COBRAProtein576 [lp_2114]

107. ribonucleoside-triphosphate reductase (UTP), EC 1.17.4.2
   Reduced thioredoxin + UTP => dUTP + H2O + Oxidized thioredoxin  (cytoplasm)
   Genes: COBRAProtein716 [lp_2673] or COBRAProtein138 [lp_2932]

108. UTP cytidine 5 phosphotransferase, EC 2.7.1.48
   Cytidine + UTP <=> CMP + H+ + UDP  (cytoplasm)
   Genes: COBRAProtein228 [lp_1562]

109. 5'-nucleotidase (CMP), EC 3.1.3.5
   CMP + H2O => Cytidine + Phosphate  (cytoplasm)
   Genes: COBRAProtein556 [lp_2237]

110. cytidine kinase (ATP), EC 2.7.1.48
   ATP + Cytidine => ADP + CMP + H+  (cytoplasm)
   Genes: COBRAProtein228 [lp_1562]

111. cytidine kinase (GTP), EC 2.7.1.48
   Cytidine + GTP => CMP + GDP + H+  (cytoplasm)
   Genes: COBRAProtein228 [lp_1562]

112. 5'-nucleotidase (AMP), EC 3.1.3.5
   AMP + H2O => Adenosine + Phosphate  (cytoplasm)
   Genes: COBRAProtein556 [lp_2237]

113. Adenosine deaminase, EC 3.5.4.4
   Adenosine + H2O + H+ => Inosine + Ammonium  (cytoplasm)
   Genes: COBRAProtein54 [lp_0696]

114. purine nucleosidase (adenosine), EC 3.2.2.1
   Adenosine + H2O => Adenine + D-Ribose  (cytoplasm)
   Genes: COBRAProtein651 [lp_0363] or COBRAProtein652 [lp_2591] or COBRAProtein653 [lp_2825]

115. GTP hydrolase, EC 3.6.1.15
   GTP + H2O => GDP + H+ + Phosphate  (cytoplasm)
   Genes: COBRAProtein572 [lp_2094] or COBRAProtein573 [lp_2119] or COBRAProtein570 [lp_0896] or COBRAProtein571 [lp_1687]

116. Nucleoside triphosphate pyrophosphorylase (xtp), EC 3.6.1.19
   H2O + XTP => H+ + Diphosphate + Xanthosine 5-phosphate  (cytoplasm)
   Genes: COBRAProtein574 [lp_2267]

117. Nucleoside triphosphate pyrophosphorylase (gtp), EC 3.6.1.19
   GTP + H2O => GMP + H+ + Diphosphate  (cytoplasm)
   Genes: COBRAProtein575 [lp_0119] or COBRAProtein576 [lp_2114]

118. Nucleoside triphosphate pyrophosphorylase (atp), EC 3.6.1.19
   ATP + H2O => AMP + H+ + Diphosphate  (cytoplasm)
   Genes: COBRAProtein575 [lp_0119] or COBRAProtein576 [lp_2114]

119. orotidine-5'-phosphate decarboxylase, EC 4.1.1.23
   H+ + Orotidine 5-phosphate => CO2 + UMP  (cytoplasm)
   Genes: COBRAProtein583 [lp_2698]

120. 3',5'-cyclic-nucleotide phosphodiesterase, EC 3.1.4.17
   cAMP + H2O => AMP + H+  (cytoplasm)
   Genes: COBRAProtein592 [lp_3251]

121. 3',5'-cyclic-nucleotide phosphodiesterase, EC 3.1.4.17
   3,5-Cyclic dAMP + H2O => dAMP + H+  (cytoplasm)
   Genes: COBRAProtein592 [lp_3251]

122. 3',5'-cyclic-nucleotide phosphodiesterase, EC 3.1.4.17
   3,5-Cyclic IMP + H2O => H+ + IMP  (cytoplasm)
   Genes: COBRAProtein592 [lp_3251]

123. 3',5'-cyclic-nucleotide phosphodiesterase, EC 3.1.4.17
   3,5-Cyclic GMP + H2O => GMP + H+  (cytoplasm)
   Genes: COBRAProtein592 [lp_3251]

124. 3',5'-cyclic-nucleotide phosphodiesterase, EC 3.1.4.17
   3,5-Cyclic CMP + H2O => CMP + H+  (cytoplasm)
   Genes: COBRAProtein592 [lp_3251]

125. phosphoribosylformylglycinamidine synthase, EC 6.3.5.3
   ATP + N2-Formyl-N1-(5-phospho-D-ribosyl)glycinamide + L-Glutamine + H2O => ADP + 2-(Formamido)-N1-(5-phospho-D-ribosyl)acetamidine + L-Glutamate + 2 H+ + Phosphate  (cytoplasm)
   Genes: COBRAProtein669 [lp_2724] and COBRAProtein670 [lp_2725] and COBRAProtein671 [lp_2726]

126. phosphoribosylaminoimidazole synthetase, EC 6.3.3.1
   ATP + 2-(Formamido)-N1-(5-phospho-D-ribosyl)acetamidine => ADP + 5-amino-1-(5-phospho-D-ribosyl)imidazole + H+ + Phosphate  (cytoplasm)
   Genes: COBRAProtein665 [lp_2722]

127. phosphoribosylaminoimidazole carboxylase, EC 4.1.1.21
   5-amino-1-(5-phospho-D-ribosyl)imidazole + CO2 => 5-amino-1-(5-phospho-D-ribosyl)imidazole-4-carboxylate + H+  (cytoplasm)
   Genes: (COBRAProtein83 [lp_2728] and COBRAProtein84 [lp_2729]) or (COBRAProtein82 [lp_1141] and COBRAProtein84 [lp_2729])

128. phosphoribosylaminoimidazolesuccinocarboxamide synthase, EC 6.3.2.6
   5-amino-1-(5-phospho-D-ribosyl)imidazole-4-carboxylate + L-Aspartate + ATP <=> (S)-2-[5-Amino-1-(5-phospho-D-ribosyl)imidazole-4-carboxamido]succinate + ADP + H+ + Phosphate  (cytoplasm)
   Genes: COBRAProtein667 [lp_2727]

129. adenylosuccinate lyase, EC 4.3.2.2
   (S)-2-[5-Amino-1-(5-phospho-D-ribosyl)imidazole-4-carboxamido]succinate => 5-Amino-1-(5-Phospho-D-ribosyl)imidazole-4-carboxamide + Fumarate  (cytoplasm)
   Genes: COBRAProtein66 [lp_3269]

130. 5-amino-1-(5-phospho-D-ribosyl)imidazole:carbon-dioxide ligase (ADP-forming), EC 6.3.4.18
   5-amino-1-(5-phospho-D-ribosyl)imidazole + ATP + Bicarbonate => 5-phosphoribosyl-5-carboxyaminoimidazole + ADP + 2 H+ + Phosphate  (cytoplasm)
   Genes: COBRAProtein83 [lp_2728]

131. 5-carboxyamino-1-(5-phospho-D-ribosyl)imidazole carboxymutase, EC 5.4.99.18
   5-phosphoribosyl-5-carboxyaminoimidazole => 5-amino-1-(5-phospho-D-ribosyl)imidazole-4-carboxylate  (cytoplasm)
   Genes: COBRAProtein84 [lp_2729]

132. ribonucleoside-diphosphate reductase (ADP), EC 1.17.4.1
   ADP + Reduced thioredoxin => dADP + H2O + Oxidized thioredoxin  (cytoplasm)
   Genes: COBRAProtein714 [lp_0692] and COBRAProtein715 [lp_0693]

133. ribonucleoside-diphosphate reductase (GDP), EC 1.17.4.1
   GDP + Reduced thioredoxin => dGDP + H2O + Oxidized thioredoxin  (cytoplasm)
   Genes: COBRAProtein714 [lp_0692] and COBRAProtein715 [lp_0693]

134. ribonucleoside-diphosphate reductase (UDP), EC 1.17.4.1
   Reduced thioredoxin + UDP => dUDP + H2O + Oxidized thioredoxin  (cytoplasm)
   Genes: COBRAProtein714 [lp_0692] and COBRAProtein715 [lp_0693]

135. ribonucleoside-triphosphate reductase (ATP), EC 1.17.4.2
   ATP + Reduced thioredoxin => dATP + H2O + Oxidized thioredoxin  (cytoplasm)
   Genes: COBRAProtein716 [lp_2673] or COBRAProtein138 [lp_2932]

136. ribonucleoside-triphosphate reductase (GTP), EC 1.17.4.2
   GTP + Reduced thioredoxin => dGTP + H2O + Oxidized thioredoxin  (cytoplasm)
   Genes: COBRAProtein716 [lp_2673] or COBRAProtein138 [lp_2932]

137. GDP diphosphokinase, EC 2.7.6.5
   ATP + GDP => AMP + Guanosine 3',5'-bis(diphosphate)  (cytoplasm)
   Genes: COBRAProtein422 [lp_1987]

138. deoxyguanosine kinase, EC 2.7.1.77
   ATP + Deoxyguanosine => ADP + dGMP + H+  (cytoplasm)
   Genes: COBRAProtein230 [lp_1011] or COBRAProtein231 [lp_1329]

139. 2'-Deoxyguanosine 5'-monophosphate phosphohydrolase, EC 3.1.3.5
   dGMP + H2O => Deoxyguanosine + Phosphate  (cytoplasm)
   Genes: COBRAProtein556 [lp_2237]

140. ATP:nucleoside-diphosphate phosphatransferase, EC 2.7.4.6
   ATP + DIDP; 2'-deoxyinosine-5'-diphosphate(3-) => ADP + dITP  (cytoplasm)
   Genes: COBRAProtein554 [lp_0242]

141. nucleoside-triphosphatase (dITP), EC 3.6.1.15
   dITP + H2O => DIDP; 2'-deoxyinosine-5'-diphosphate(3-) + H+ + Phosphate  (cytoplasm)
   Genes: COBRAProtein889 [lp_3461] or COBRAProtein888 [lp_1264]

Genes: COBRAProtein54, COBRAProtein58, COBRAProtein59, COBRAProtein64, COBRAProtein65, COBRAProtein66, COBRAProtein67, COBRAProtein83, COBRAProtein84, COBRAProtein82, COBRAProtein144, COBRAProtein143, COBRAProtein145, COBRAProtein142, COBRAProtein140, COBRAProtein141, COBRAProtein217, COBRAProtein228, COBRAProtein229, COBRAProtein231, COBRAProtein230, COBRAProtein247, COBRAProtein263, COBRAProtein264, COBRAProtein282, COBRAProtein283, COBRAProtein284, COBRAProtein285, COBRAProtein286, COBRAProtein356, COBRAProtein355, COBRAProtein390, COBRAProtein404, COBRAProtein405, COBRAProtein57, COBRAProtein56, COBRAProtein421, COBRAProtein423, COBRAProtein422, COBRAProtein424, COBRAProtein81, COBRAProtein465, COBRAProtein554, COBRAProtein556, COBRAProtein572, COBRAProtein573, COBRAProtein570, COBRAProtein571, COBRAProtein574, COBRAProtein575, COBRAProtein576, COBRAProtein583, COBRAProtein586, COBRAProtein592, COBRAProtein651, COBRAProtein652, COBRAProtein653, COBRAProtein663, COBRAProtein665, COBRAProtein667, COBRAProtein669, COBRAProtein670, COBRAProtein671, COBRAProtein695, COBRAProtein714, COBRAProtein715, COBRAProtein716, COBRAProtein138, COBRAProtein771, COBRAProtein805, COBRAProtein807, COBRAProtein810, COBRAProtein655, COBRAProtein291, COBRAProtein293, COBRAProtein889, COBRAProtein888